Path2Models BMID000000142543: Propanoate metabolism
Organism: Chlamydia psittaci NJ1
3 reactions and 6 genes.
The model assigns no subsystems; reactions are grouped by the KEGG pathway of their KEGG reaction, so a group may be only a fragment of its pathway. Arrows are two-way because the pipeline did not curate directions.

1. Acetyl-CoA:carbon-dioxide ligase (ADP-forming), EC 6.4.1.2
   H(+) + malonyl-CoA(5-) + ADP + phosphate <-> acetyl-CoA(4-) + ATP + bicarbonate  (intracellular)
   Genes: B712_0376 or B712_0412 or B712_0602 or B712_0603

2. Succinate:CoA ligase (ADP-forming), EC 6.2.1.4, 6.2.1.5
   ADP + phosphate + succinyl-CoA(5-) <-> CoA + succinate(2-) + ATP  (intracellular)
   Genes: B712_0840 or B712_0841

3. Succinate:CoA ligase (GDP-forming), EC 6.2.1.4
   H(+) + CoA + succinate(2-) + GTP <-> GDP(2-) + phosphate + succinyl-CoA(5-)  (intracellular)
   Genes: B712_0840 or B712_0841